AGORA2 Escherichia coli 0 1288: CoA synthesis
Organism: Escherichia coli 0 1288
13 reactions and 11 genes.

1. ATP:Pantothenate 4-Phosphotransferase (r0578), EC 2.7.1.33
   ATP + pantetheine <-> ADP + H+ + Pantetheine 4-phosphate  (cytosol)
   Genes: 1005442.3.4314_7.peg
   MetaNetX MNXR5843

2. Phosphopantetheine Adenylyltransferase (Ec 2.7.7.3) (PTPAT)
   ATP + H+ + Pantetheine 4-phosphate -> Dephospho-CoA + Diphosphate  (cytosol)
   Genes: 1005442.3.3965_15.peg
   MetaNetX MNXR4514

3. Dephospho Coenzyme A Kinase (DPCOAK), EC 2.7.1.24
   ATP + Dephospho-CoA -> ADP + CoA + H+  (cytosol)
   Genes: 1005442.3.97_12.peg
   Rhea 18248; KEGG R00130; MetaNetX MNXR97762

4. 2 dehydropantoate formaldehyde lyase 3 methyl 2 oxobutanoate forming (2DHPL)
   2-Dehydropantoate <-> 3-methyl-2-oxobutanoate + formaldehyde  (cytosol)
   Genes: BC06_RS02210
   MetaNetX MNXR7147

5. 3-methyl-2-oxobutanoate hydroxymethyltransferase (MOHMT), EC 2.1.2.11
   3-methyl-2-oxobutanoate + H2O + 5,10-Methylenetetrahydrofolate -> 2-Dehydropantoate + 5,6,7,8-Tetrahydrofolate  (cytosol)
   Genes: 1005442.3.128.peg
   MetaNetX MNXR3626

6. 2-dehydropantoate 2-reductase (DPR), EC 1.1.1.169
   2-Dehydropantoate + H+ + NADPH -> NADP+ + (R)-Pantoate  (cytosol)
   Genes: 1005442.3.425.peg

7. pantothenate synthase (PANTS), EC 6.3.2.1
   beta-alanine + ATP + (R)-Pantoate -> AMP + H+ + (R)-Pantothenate + Diphosphate  (cytosol)
   Genes: 1005442.3.127.peg
   MetaNetX MNXR4088

8. Pantothenate Kinase (PNTK), EC 2.7.1.33
   ATP + (R)-Pantothenate -> D-4-Phosphopantothenate + ADP + H+  (cytosol)
   Genes: 1005442.3.4314_7.peg
   Rhea 16376; KEGG R03018; MetaNetX MNXR103050

9. Phosphopantothenate-Cysteine Ligase (PPNCL3), EC 6.3.2.-, 6.3.2.5
   D-4-Phosphopantothenate + ATP + L-cysteine -> N-((R)-4-Phosphopantothenoyl)-L-cysteine + AMP + H+ + Diphosphate  (cytosol)
   Genes: BC06_RS04000
   Rhea 25159; KEGG R04230; MetaNetX MNXR103120

10. Phosphopantothenoylcysteine Decarboxylase (PPCDC), EC 4.1.1.36
   N-((R)-4-Phosphopantothenoyl)-L-cysteine + H+ -> CO2 + Pantetheine 4-phosphate  (cytosol)
   Genes: 1005442.3.3970.peg
   Rhea 16796; KEGG R03269; MetaNetX MNXR103098

11. (R)-4-Phosphopantothenate:L-Cysteine Ligase Ec:6.3.2.5 (r0671)
   D-4-Phosphopantothenate + CTP + L-cysteine -> N-((R)-4-Phosphopantothenoyl)-L-cysteine + CMP + H+ + Diphosphate  (cytosol)
   Genes: 1005442.3.3970.peg
   MetaNetX MNXR4400

12. acyl-carrier protein synthase (ACPS1), EC 2.7.8.7
   apoprotein + CoA -> acyl carrier protein + H+ + adenosine 3,5-bismonophosphate(4-)  (cytosol)
   Genes: BC06_RS09635
   MetaNetX MNXR81542

13. [acyl-carrier-protein] phosphodiesterase (ACPpds), EC 3.1.4.14
   acyl carrier protein + H2O -> apoprotein + H+ + Pantetheine 4-phosphate  (cytosol)
   Genes: BC06_RS20425
   MetaNetX MNXR81549